Central Metabolism in an organism or community that the file does not name
Subsystem of SRR9206497.asm1 (Gibbons-Lab/2021_microbiome_course_data), a genome-scale metabolic model of an organism or community that the file does not name. It holds 8 reactions and 11 genes.
The model file names no subsystems; reactions are grouped by the subsystem or pathway that their identifiers have in BiGG, VMH, KEGG or MetaCyc, so a group may be only a fragment of its pathway.

1. 1,3-propanediol dehydrogenase (13PPDH), EC 1.1.1.202
   3-Hydroxypropanal + H+ + NADH <=> 1,3-Propanediol + NAD+  (cytosol)
   Genes: k141_99_30
   Rhea 23188, 23189; KEGG R03119; MetaNetX MNXR94691

2. Glycerol-3-phosphate dehydrogenase (FAD) (G3PD), EC 1.1.5.3, 1.1.99.5
   FAD + Glycerol 3-phosphate <=> Dihydroxyacetone phosphate + FADH2  (cytosol)
   Genes: k141_68_15
   Rhea 31283, 31284; KEGG R00848; MetaNetX MNXR99875

3. Isobutyryl-CoA mutase (IBTMr), EC 5.4.99.13
   Butanoyl-CoA <=> Isobutyryl-CoA  (cytosol)
   Genes: k141_108_83
   Rhea 13141, 13142; KEGG R01181; MetaNetX MNXR100777

4. Inositol 2-dehydrogenase (INS2D), EC 1.1.1.18
   Myo-Inositol + NAD+ => 2-Inosose + H+ + NADH  (cytosol)
   Genes: k141_48_16 or k141_90_32
   Rhea 16949, 16950; KEGG R01183; MetaNetX MNXR100842

5. 3-oxoacid CoA-transferase (Succinyl-CoA: acetoacetate) (OCOAT1), EC 2.8.3.5
   Acetoacetate + Succinyl-CoA <=> Acetoacetyl-CoA + Succinate  (cytosol)
   Genes: k141_40_11
   Rhea 25480, 25481; KEGG R00410; MetaNetX MNXR102148

6. Fumarate reductase / succinate dehydrogenase (irreversible) (periplasmic, membrane potential dissipating) (FRD2rpp)
   2 H+ [periplasm] + Menaquinone 8 [cytosol] + Succinate [cytosol] => Fumarate [cytosol] + 2 H+ [cytosol] + Menaquinol 8 [cytosol]
   Genes: k141_40_7 or (k141_45_222 and k141_45_223 and k141_45_224)
   MetaNetX MNXR99638

7. Pyruvate,phosphate dikinase. (PPDK), EC 2.7.9.1
   ATP + Phosphate + Pyruvate => AMP + H+ + Phosphoenolpyruvate + Diphosphate  (cytosol)
   Genes: k141_31_27
   Rhea 10756, 10757; KEGG R00206; MetaNetX MNXR103107

8. Vinylacetyl-CoA Delta-isomerase (VACOAI), EC 5.3.3.3
   Vinylacetyl-CoA <=> Crotonoyl-CoA  (cytosol)
   Rhea 10572, 10573; KEGG R03031; MetaNetX MNXR105181

Genes: k141_99_30, k141_40_7, k141_45_222, k141_45_223, k141_45_224, k141_68_15, k141_108_83, k141_48_16, k141_90_32, k141_40_11, k141_31_27